Gut microbiome atlas model msp_0258: Cyanoamino acid metabolism
Organism: Firmicutes bacterium CAG:102 (metagenomic species pangenome msp_0258)
5 reactions.
The model file names no subsystems; reactions are grouped by the subsystem or pathway that their identifiers have in BiGG, VMH, KEGG or MetaCyc, so a group may be only a fragment of its pathway.

1. gamma-Amino-gamma-cyanobutanoate aminohydrolase (rxn01377), EC 3.5.5.1
   NH3 + L-Glutamate → 2 H2O + H+ + 4-Amino-4-cyanobutanoic acid  (cytosol)

2. amygdalin beta-glucosidase (rxn02139), EC 3.2.1.117
   H2O + (R)-Amygdalin → D-Glucose + (R)-Prunasin  (cytosol)

3. (R)-Prunasin beta-D-glucohydrolase (rxn01860), EC 3.2.1.118
   H2O + (R)-Prunasin → D-Glucose + Mandelonitrile  (cytosol)

4. alpha-Aminopropiononitrile aminohydrolase (rxn02525), EC 3.5.5.1
   NH3 + Alanine → 2 H2O + H+ + alpha-Aminopropiononitrile  (cytosol)

5. nitrilase (rxn09519), EC 3.5.5.1
   NH3 + L-Alanine → 2 H2O + H+ + alpha-Aminopropiononitrile  (cytosol)